Organism: Saccharomyces cerevisiae S288C
Source: YMDB

Proteins:
Probable 1-acyl-sn-glycerol-3-phosphate acyltransferase (SLC1, YDL052C, P33333); Glycerol-3-phosphate O-acyltransferase 1 (GPT1, YBL011W, P32784); Glycerol-3-phosphate O-acyltransferase 2 (GPT2, YKR067W, P36148); Lysophospholipid acyltransferase (ALE1, YOR175C, Q08548); CDP-diacylglycerol--glycerol-3-phosphate 3-phosphatidyltransferase (PGS1, YCL004W, P25578); Phosphatidate cytidylyltransferase (CDS1, YBR029C, P38221); Cardiolipin synthase (CRD1, YDL142C, Q07560); Lipase 5 (TGL5, YOR081C, Q12043); Lipase 4 (TGL4, YKR089C, P36165); Phosphatidylglycerophosphatase GEP4, mitochondrial (GEP4, YHR100C, P38812); Taz1p (N1NWI7); Cld1p (N1P9W4); Mitochondrial distribution and morphology protein 35 (MDM35, YKL053C-A, O60200); Mitochondrial distribution and morphology protein 10 (MDM10, YAL010C, P18409); Maintenance of mitochondrial morphology protein 1 (MMM1, YLL006W, P41800); Mitochondrial distribution and morphology protein 34 (MDM34, YGL219C, P53083); Phosphatidate cytidylyltransferase, mitochondrial (TAM41, YGR046W, P53230); Protein UPS1, mitochondrial (UPS1, YLR193C, Q05776); Lysophosphatidic acid:oleoyl-CoA acyltransferase 1 (LOA1, YPR139C, Q06508); Mitochondrial distribution and morphology protein 12 (MDM12, YOL009C, Q92328)

Metabolites:
Coenzyme A; Glycerol 3-phosphate; Pyrophosphate; LPA(16:0/0:0); Cytidine triphosphate; Palmityl-CoA; Dihydroxyacetone phosphate; Cytidine monophosphate; NADPH; NADP; hexadec-2-enoyl-CoA; palmitoyl-CoA; hydron; water; phosphate; PA(16:0/16:1(9Z)); CL(14:1(11Z)/15:0/16:0/25:1(9Z)); 1-MLCL(0:0/16:0/16:0/16:0); 2-MLCL(16:0/16:0/16:0/0:0); CDP-DG(14:1(11Z)/15:0); CDP-DG(16:0/25:1(9Z)); PA(14:1(11Z)/15:0); PGP(16:0/16:0); PG(16:0/16:0); Glycerone phosphate

Reactions of these enzymes among the pathway's metabolites:
1. PA(14:1(11Z)/15:0) + Hydrogen Ion + Cytidine triphosphate => Pyrophosphate + CDP-DG(14:1(11Z)/15:0); enzyme: Phosphatidate cytidylyltransferase (CDS1), Phosphatidate cytidylyltransferase, mitochondrial (TAM41)
2. CDP-DG(14:1(11Z)/15:0) + Glycerol 3-phosphate => PGP(16:0/16:0) + Hydrogen Ion + Cytidine monophosphate; enzyme: CDP-diacylglycerol--glycerol-3-phosphate 3-phosphatidyltransferase (PGS1)
3. PGP(16:0/16:0) + water => phosphate + PG(16:0/16:0); enzyme: Phosphatidylglycerophosphatase GEP4, mitochondrial (GEP4)
4. PG(16:0/16:0) + CDP-DG(16:0/25:1(9Z)) => Cytidine monophosphate + Hydrogen Ion + CL(14:1(11Z)/15:0/16:0/25:1(9Z)); enzyme: Cardiolipin synthase (CRD1)
5. CL(14:1(11Z)/15:0/16:0/25:1(9Z)) => 1-MLCL(0:0/16:0/16:0/16:0); enzyme: Cld1p (N1P9W4)
6. 2-MLCL(16:0/16:0/16:0/0:0) => CL(14:1(11Z)/15:0/16:0/25:1(9Z)); enzyme: Taz1p (N1NWI7)

Pathway: Cardiolipin Biosynthesis CL(14:1(11Z)/15:0/16:0/25:1(9Z)) (PW009752)